One subsystem of SRR9274611.asm1 (Gibbons-Lab/2021_microbiome_course_data), a genome-scale metabolic model of an organism or community that the file does not name: 29 reactions and 47 genes.
The model file names no subsystems; reactions are grouped by the subsystem or pathway that their identifiers have in BiGG, VMH, KEGG or MetaCyc, so a group may be only a fragment of its pathway.

1. Alcohol dehydrogenase (ethanol, NADP), EC 1.1.1.1, 1.1.1.184, 1.1.1.2, 1.1.1.21, 1.1.1.71
   Ethanol + Nicotinamide adenine dinucleotide phosphate ⇌ Acetaldehyde + H+ + Nicotinamide adenine dinucleotide phosphate - reduced  (cytosol)
   Genes: k141_142_4 or k141_276_146

2. Enolase, EC 4.2.1.11
   D-Glycerate 2-phosphate ⇌ H2O + Phosphoenolpyruvate  (cytosol)
   Genes: k141_64_23

3. Pyruvate kinase, EC 2.7.1.40
   ADP + H+ + Phosphoenolpyruvate → ATP + Pyruvate  (cytosol)
   Genes: k141_18_348 or k141_281_132

4. L-lactate dehydrogenase, EC 1.1.1.27
   L-Lactate + Nicotinamide adenine dinucleotide ⇌ H+ + Nicotinamide adenine dinucleotide - reduced + Pyruvate  (cytosol)
   Genes: k141_235_5

5. Pyruvate dehydrogenase, EC 1.2.1.51, 1.2.4.1, 1.8.1.4, 2.3.1.12
   Coenzyme A + Nicotinamide adenine dinucleotide + Pyruvate → Acetyl-CoA + CO2 + Nicotinamide adenine dinucleotide - reduced  (cytosol)
   Genes: k141_114_64 or k141_58_50 or (k141_114_63 and k141_58_50) or (k141_114_64 and k141_58_50) or (k141_114_63 and k141_114_64 and k141_114_66) or (k141_114_63 and k141_114_64 and k141_58_50) or (k141_114_63 and k141_114_64 and k141_66_39)

6. Pyruvate-ferredoxin oxidoreductase, EC 1.2.7.1, 1.2.7.11
   Coenzyme A + 2 Oxidized ferredoxin + Pyruvate → Acetyl-CoA + CO2 + 2 Reduced ferredoxin + H+  (cytosol)
   Genes: k141_15_5 or (k141_114_43 and k141_114_45 and k141_114_46 and k141_15_5)

7. Glucose-1-phosphatase, EC 3.1.3.10
   D-Glucose 1-phosphate + H2O → D-Glucose + Phosphate  (cytosol)
   Genes: k141_18_354

8. Aldose 1-epimerase (glucose)
   D-Glucose (glc__bD_c) ⇌ D-Glucose (glc__D_c)  (cytosol)
   Genes: k141_114_7 or k141_18_173

9. GalMr_2
   Alpha D-glucose ⇌ D-Glucose  (cytosol)
   Genes: k141_62_3

10. Hexokinase (D-glucose:ATP), EC 2.7.1.1, 2.7.1.2
   ATP + D-Glucose → ADP + D-Glucose 6-phosphate + H+  (cytosol)
   Genes: k141_175_3 or k141_175_97 or k141_60_34 or k141_64_95

11. Glucose-6-phosphate phosphatase, EC 3.1.3.58, 3.1.3.9
   D-Glucose 6-phosphate + H2O → D-Glucose + Phosphate  (cytosol)
   Genes: k141_25_56 or k141_60_34

12. Glucose-6-phosphate isomerase, EC 5.3.1.9
   D-Glucose 6-phosphate ⇌ D-Fructose 6-phosphate  (cytosol)
   Genes: k141_60_15

13. Fructose 6-phosphate aldolase, EC 4.1.2
   D-Fructose 6-phosphate ⇌ Dihydroxyacetone + Glyceraldehyde 3-phosphate  (cytosol)
   Genes: k141_221_3

14. Fructose-bisphosphate aldolase, EC 4.1.2.13
   D-Fructose 1,6-bisphosphate ⇌ Dihydroxyacetone phosphate + Glyceraldehyde 3-phosphate  (cytosol)
   Genes: k141_221_4 or k141_293_64

15. Triose-phosphate isomerase, EC 5.3.1.1
   Dihydroxyacetone phosphate ⇌ Glyceraldehyde 3-phosphate  (cytosol)
   Genes: k141_293_44 or k141_54_13

16. Glyceraldehyde-3-phosphate dehydrogenase, EC 1.2.1.12, 1.2.1.59
   Glyceraldehyde 3-phosphate + Nicotinamide adenine dinucleotide + Phosphate ⇌ 3-Phospho-D-glyceroyl phosphate + H+ + Nicotinamide adenine dinucleotide - reduced  (cytosol)
   Genes: k141_316_190

17. Phosphoglycerate kinase, EC 2.7.2.3
   3-Phospho-D-glycerate + ATP ⇌ 3-Phospho-D-glyceroyl phosphate + ADP  (cytosol)
   Genes: k141_293_44

18. Glucose 6 phosphate isomerase, EC 5.3.1.9
   Beta D glucose 6 phosphate ⇌ D-Fructose 6-phosphate  (cytosol)
   Genes: k141_60_15

19. Phosphofructokinase, EC 2.7.1.11
   ATP + D-Fructose 6-phosphate → ADP + D-Fructose 1,6-bisphosphate + H+  (cytosol)
   Genes: k141_114_68 or k141_18_350 or k141_60_76

20. Fructose-bisphosphatase, EC 3.1.3.11
   D-Fructose 1,6-bisphosphate + H2O → D-Fructose 6-phosphate + Phosphate  (cytosol)
   Genes: k141_18_354 or k141_261_20 or k141_75_34

21. Glucose-6-phosphateisomerase,glycosome
   Alpha-D-glucose 6 phosphate ⇌ D-Fructose 6-phosphate  (cytosol)
   Genes: k141_60_15

22. Glycine-cleavage complex, EC 1.8.1.4
   Dihydrolipolprotein H2S2X + Nicotinamide adenine dinucleotide → H+ + Lipoylprotein S2X + Nicotinamide adenine dinucleotide - reduced  (cytosol)
   Genes: k141_58_50 or k141_66_39 or (k141_101_157 and k141_175_117 and k141_58_50)

23. Glucose-1-phosphate adenylyltransferase, EC 2.7.7.27
   ATP + D-Glucose 1-phosphate + H+ → ADPglucose + Diphosphate  (cytosol)
   Genes: k141_190_9 or k141_60_124

24. Glucokinase/hexokinase (glc-A)
   ATP + Alpha D-glucose → ADP + Alpha-D-glucose 6 phosphate + H+  (cytosol)
   Genes: k141_64_95

25. Phosphoglucomutase, EC 5.4.2.2, 5.4.2.5
   D-Glucose 1-phosphate ⇌ Alpha-D-glucose 6 phosphate  (cytosol)
   Genes: k141_66_33

26. Phosphoenolpyruvate carboxykinase (GTP), EC 4.1.1.32
   GTP + Oxaloacetate → CO2 + GDP + Phosphoenolpyruvate  (cytosol)
   Genes: k141_75_23

27. Phosphoglycerate mutase, EC 5.4.2.1, 5.4.2.11, 5.4.2.12
   D-Glycerate 2-phosphate ⇌ 3-Phospho-D-glycerate  (cytosol)
   Genes: k141_18_288 or k141_221_5 or k141_38_25

28. 1,4-alpha-glucan branching enzyme (glycogen -> bglycogen), EC 2.4.1.18
   Glycogen C6H10O5 → Branching glycogen  (cytosol)
   Genes: k141_202_145

29. Glycogen debranching enzyme (bglycogen -> glycogen), EC 2.4.1.18
   Branching glycogen → Glycogen C6H10O5  (cytosol)
   Genes: k141_221_8

Genes: k141_142_4, k141_276_146, k141_64_23, k141_221_3, k141_221_4, k141_293_64, k141_18_354, k141_261_20, k141_75_34, k141_60_15, k141_25_56, k141_60_34, k141_114_7, k141_18_173, k141_316_190, k141_58_50, k141_66_39, k141_101_157, k141_175_117, k141_202_145, k141_221_8, k141_190_9, k141_60_124, k141_64_95, k141_62_3, k141_175_3, k141_175_97, k141_235_5, k141_114_64, k141_114_63, k141_114_66, k141_75_23, k141_114_68, k141_18_350, k141_60_76, k141_66_33, k141_293_44, k141_18_288, k141_221_5, k141_38_25, k141_15_5, k141_114_43, k141_114_45, k141_114_46, k141_18_348, k141_281_132, k141_54_13

Subsystem: Glycolysis / Gluconeogenesis